S1SBMLmodel (Benjamin-Reyes-S/MitoCore-curation-workflow), a genome-scale metabolic model of Homo sapiens: subsystems with one or two reactions

Objective Function - ATP
- H2O + ATP -> ADP + Orthophosphate + H + Biomass in the cytosol. OF ATP MitoCore Maximum ATP production (ATP hydrolysis), no gene assigned.

Objective Function - Heme
- Heme -> Biomass in the mitochondrion. OF HEME MitoCore Maximum Heme production, no gene assigned.

Objective Function - Lipid synthesis
- 0.4 Phosphatidylcholine + 0.34 Phosphatidylethanolamine + 0.3 Phosphatidylserine + 0.18 Cardiolipin -> Biomass in the mitochondrion. OF LIPID MitoCore Maximum lipid synthesis (Mito Inner Membrane), no gene assigned.

Objective Function - Protein Synthesis
- 0.19 L-Histidine + 0.43 L-Isoleucine + 0.82 L-Leucine + 0.89 L-Lysine + 0.23 L-Methionine + 0.39 L-Phenylalanine + 0.47 L-Threonine + 0.02 L-Tryptophan + 0.53 L-Valine + 0.54 L-Arginine + 0.53 L-Aspartate + 0.07 L-Cysteine + 0.58 L-Glutamate + 0.49 L-Glutamine + 0.81 Glycine + 0.62 L-Proline + 0.59 L-Serine + 0.24 L-Tyrosine + 0.42 L-Asparagine + 0.76 L-Alanine -> Biomass in the mitochondrion. OF PROTEIN MitoCore Maxmium production of amino acids for protein synthesis, no gene assigned.

Electron transport chain CI
- H [mitochondrion] + 3.996 Proton Motive Force [mitochondrion] + NADH [mitochondrion] + 0.999 Ubiquinone [mitochondrion] + 0.002 Oxygen [mitochondrion] <-> 3.996 Proton Motive Force [cytosol] + NAD [mitochondrion] + 0.999 Ubiquinol [mitochondrion] + 0.002 O2.- [mitochondrion]. CI MitoCore NADH dehydrogenase (EC 1.6.5.3, 1.6.5.8, 1.6.5.9), encoded by ENSG000001152863 and NDUFS8 and NDUFV2 and NDUFS3 and NDUFS2 and NDUFV1 and NDUFS1 and MT-ND1 and MT-ND2 and MT-ND3 and MT-ND4 and MT-ND4L and MT-ND5 and MT-ND6 and NDUFS6 and NDUFA12 and NDUFS4 and NDUFA9 and NDUFAB1 and NDUFA2 and NDUFB3 and NDUFA5 and NDUFA6 and NDUFA11 and NDUFB11 and NDUFS5 and NDUFB4 and NDUFA13 and NDUFB7 and NDUFA8 and NDUFB9 and NDUFB10 and NDUFB8 and NDUFC2 and NDUFB2 and NDUFA7 and NDUFA3 and NDUFB5 and NDUFB1 and NDUFC1 and NDUFA10 and (COXFA4 or COXFA4L2) and NDUFV3 and NDUFB6.

Electron transport chain CII
- Ubiquinone + Succinate <-> Ubiquinol + Fumarate in the mitochondrion. CII MitoCore succinate dehydrogenase (EC 1.3.5.1), encoded by SDHA and SDHB and SDHC.

Electron transport chain CIII
- 2 Proton Motive Force [mitochondrion] + 2 Ferricytochrome c [mitochondrion] + Ubiquinol [mitochondrion] <-> 4 Proton Motive Force [cytosol] + Ubiquinone [mitochondrion] + 2 Ferrocytochrome c [mitochondrion]. CIII MitoCore cytochrome c reductase (EC 1.10.2.2), encoded by MT-CYB and CYC1 and CYCS and UQCRFS1 and UQCRB and UQCRH and UQCRC2 and UQCRC1 and UQCR11 and UQCR10 and TTC19.

Electron transport chain CIV
- Oxygen [mitochondrion] + 4 Ferrocytochrome c [mitochondrion] + 8 Proton Motive Force [mitochondrion] -> 2 H2O [mitochondrion] + 4 Proton Motive Force [cytosol] + 4 Ferricytochrome c [mitochondrion]. CIV MitoCore cytochrome c oxidase (EC 1.9.3.1), encoded by MT-CO1 and MT-CO2 and MT-CO3 and (COX4I1 or COX4I2) and COX5A and COX5B and (COX6A1 or COX6A2) and (COX6B1 or COX6B2) and COX6C and (COX7A1 or COX7A2 or COX7A2L) and COX7B and COX7C and (COX8A or COX8C).

Electron transport chain CV
- H [mitochondrion] + 2.7 Proton Motive Force [cytosol] + ADP [mitochondrion] + Orthophosphate [mitochondrion] <-> H2O [mitochondrion] + 2.7 Proton Motive Force [mitochondrion] + ATP [mitochondrion]. CV MitoCore ATP synthase (EC 3.6.3.14, 3.6.3.10, 3.6.3.6), encoded by (ATP5F1A and ATP5F1B and ATP5F1C and ATP5F1D and ATP5F1E and ATP5PB and ATP5PD and ATP5ME and ATP5PF and ATP5MF and ATP5MG and ATP5MGL and ATP5PO and MT-ATP6 and MT-ATP8 and ATP5MC1) or (ATP5F1A and ATP5F1B and ATP5F1C and ATP5F1D and ATP5F1E and ATP5PB and ATP5PD and ATP5ME and ATP5PF and ATP5MF and ATP5MG and ATP5MGL and ATP5PO and MT-ATP6 and MT-ATP8 and ATP5MC2) or (ATP5F1A and ATP5F1B and ATP5F1C and ATP5F1D and ATP5F1E and ATP5PB and ATP5PD and ATP5ME and ATP5PF and ATP5MF and ATP5MG and ATP5MGL and ATP5PO and MT-ATP6 and MT-ATP8 and ATP5MC3).

Reductive carboxylation
- Citrate <-> Isocitrate in the cytosol. ACONT Citrate -> Isocitrate (EC 4.2.1.3), encoded by ACO1.
- NADP + Isocitrate <-> NADPH + 2-Oxoglutarate + CO2 in the cytosol. ICDHy Isocitrate + NADP(+) -> 2-oxoglutarate + CO(2) + NADPH (EC 1.1.1.42), encoded by IDH1.

Reductive carboxylation / Acetyl-CoA production for biosynthesis
- ATP + CoA + Citrate -> ADP + Orthophosphate + Acetyl-CoA + Oxaloacetate in the cytosol. ACITL ATP + Citrate + CoA --> ADP + Orthophosphate + Acetyl-CoA + Oxaloacetate (EC 2.3.3.8), encoded by ACLY.

Glycerol phosphate shuttle
- NAD + sn-Glycerol 3-phosphate <-> H + NADH + Glycerone phosphate in the cytosol. G3PD1 sn-Glycerol 3-phosphate + NAD+ --> Glycerone phosphate + NADH + H+ (EC 1.1.1.8), encoded by GPD1 or GPD1L.
- Ubiquinone [mitochondrion] + sn-Glycerol 3-phosphate [cytosol] -> Glycerone phosphate [cytosol] + Ubiquinol [mitochondrion]. r0205 sn-Glycerol 3-phosphate + Ubiquinone --> Glycerone phosphate + Ubiquinol (EC 1.1.5.3), encoded by GPD2.

FA and ketone body metabolism / Ketogenesis
- 2 Acetyl-CoA <-> CoA + Acetoacetyl-CoA in the mitochondrion. ACACT1rm 2 Acetyl-CoA --> CoA + Acetoacetyl-CoA (EC 2.3.1.9), encoded by ACAT1.

Butanoate metabolism
- ATP + CoA + Butanoic acid -> AMP + Diphosphate + Butanoyl-CoA in the mitochondrion. FACOAL40im ATP + Butanoic acid + CoA --> AMP + Diphosphate + Butanoyl-CoA (EC 6.2.1.2), encoded by ACSM3 or ACSM6.

Ketone bodies - degradation
- NAD + (R)-3-Hydroxybutanoate <-> H + NADH + Acetoacetate in the mitochondrion. BDHm (R)-3-Hydroxybutanoate + NAD+ --> Acetoacetate + NADH + H+ (EC 1.1.1.30), encoded by BDH1.
- Acetoacetate + Succinyl-CoA <-> Acetoacetyl-CoA + Succinate in the mitochondrion. OCOAT1m Succinyl-CoA + Acetoacetate --> Succinate + Acetoacetyl-CoA (EC 2.8.3.5), encoded by OXCT1.

Ketogenesis
- H2O + Acetyl-CoA + Acetoacetyl-CoA -> H + CoA + (S)-3-Hydroxy-3-methylglutaryl-CoA in the mitochondrion. HMGCOASim Acetyl-CoA + H2O + Acetoacetyl-CoA --> S)-3-Hydroxy-3-methylglutaryl-CoA + CoA (EC 2.3.3.10), encoded by HMGCS2. Closed in the default model.

Ketogenesis / Leucine degradation
- (S)-3-Hydroxy-3-methylglutaryl-CoA -> Acetyl-CoA + Acetoacetate in the mitochondrion. HMGLm (S)-3-Hydroxy-3-methylglutaryl-CoA --> Acetyl-CoA + Acetoacetate (EC 4.1.3.4), encoded by HMGCL.

Propanoate synthesis
- H + (S)-Methylmalonyl-CoA -> CO2 + Propanoyl-CoA in the mitochondrion. MMCDm (S)-Methylmalonyl-CoA --> Propanoyl-CoA + CO2 (EC 4.1.1.41), encoded by ECHDC1.
- H2O + Propanoyl-CoA <-> H + CoA + Propanoate in the mitochondrion. RE2649M H20 + Propanoyl-CoA  -> Propanoate + CoA + H+ (EC 3.1.2.2), encoded by ACOT2.

Threonine degradation
- L-Threonine -> Ammonia + 2-Oxobutanoate in the cytosol. THRD L L-Threonine --> 2-Oxobutanoate + Ammonia (EC 4.3.1.19), encoded by SDS or SDSL.
- H [cytosol] + 0.18 Proton Motive Force [cytosol] + 2-Oxobutanoate [cytosol] -> H [mitochondrion] + 0.18 Proton Motive Force [mitochondrion] + 2-Oxobutanoate [mitochondrion]. r1155 2-oxobutanoate transport into mitochondrion, encoded by unknown gene.

Threonine and Methionine degradation
- NAD + 2-Oxobutanoate + CoA -> NADH + CO2 + Propanoyl-CoA in the mitochondrion. r1154 2-Oxobutanoate + CoA + NAD+ --> Propanoyl-CoA + NADH + CO2 (EC 1.2.4.4, 2.3.1.168, 1.8.1.4), encoded by BCKDHA and BCKDHB and DBT and DLD.
- NAD + 2-Hydroxybutanoic acid <-> H + NADH + 2-Oxobutanoate in the cytosol. 2HBO 2-Hydroxybutanoic acid + NAD+ --> 2-Oxobutanoate + NADH + H+ (EC 1.1.1.27), encoded by LDHB.

Methionine and Serine degradation
- Homocysteine + L-Serine <-> H2O + L-Cystathionine in the cytosol. CYSTS L-Serine + L-Homocysteine --> L-Cystathionine + H2O (EC 4.2.1.22), encoded by CBS.
- H2O + L-Cystathionine -> Ammonia + 2-Oxobutanoate + L-Cysteine in the cytosol. CYSTGL L-Cystathionine + H2O --> L-Cysteine + Ammonia + 2-Oxobutanoate (EC 4.4.1.1), encoded by CTH.

Cysteine degradation III
- H2O + L-Cysteine -> Ammonia + H + Pyruvate + Hydrogen sulfide in the cytosol. r0193 L-Cysteine + H2O --> Hydrogen sulfide + Pyruvate + Ammonia (EC 4.4.1.1), encoded by CTH.

Tryptophan / Lysine Metabolism
- NAD + 2-Oxoadipate + CoA -> NADH + CO2 + Glutaryl-CoA in the mitochondrion. 2OXOADOXm 2-Oxoadipate + CoA + NAD+ --> Glutaryl-CoA + CO2 + NADH + H+ (EC 1.2.4.2, 2.3.1.61, 1.8.1.4), encoded by OGDH and DLST and DLD.
- H + Glutaryl-CoA + Ubiquinone -> CO2 + Crotonoyl-CoA + Ubiquinol in the mitochondrion. r0541 Glutaryl-CoA + Q --> QH2 + Crotonoyl-CoA + CO2 (EC 1.3.8.6), encoded by GCDH.

Proline degradation
- Ubiquinone + L-Proline -> H + Ubiquinol + (S)-1-Pyrroline-5-carboxylate in the mitochondrion. PROD2mB MitoCore Proline + Q --> (S)-1-Pyrroline-5-carboxylate + QH2 (EC 1.5.5.2), encoded by PRODH.

Proline degradation/synthesis
- L-Glutamate 5-semialdehyde <-> H2O + H + (S)-1-Pyrroline-5-carboxylate in the mitochondrion. G5SADrm L-Glutamate 5-semialdehyde --> (S)-1-Pyrroline-5-carboxylate + H2O, encoded by Non-Enzymatic.

Proline / ornithine degradation
- H2O + NAD + L-Glutamate 5-semialdehyde -> 2 H + NADH + L-Glutamate in the mitochondrion. r0074 L-Glutamate 5-semialdehyde + NAD+ + H2O --> L-Glutamate + NADH + H+ (EC 1.2.1.88), encoded by ALDH4A1.

Ornithine degradation
- 2-Oxoglutarate + L-Ornithine <-> L-Glutamate + L-Glutamate 5-semialdehyde in the mitochondrion. ORNTArm L-Ornithine + 2-Oxoglutarate --> L-Glutamate 5-semialdehyde + L-Glutamate (EC 2.6.1.13), encoded by OAT.

GABA shunt - transport
- 4-Aminobutanoate [cytosol] <-> 4-Aminobutanoate [mitochondrion]. 4ABUTtm 4-aminobutanoate (GABA) mitochondrial transport, encoded by unknown gene.

Glutamate degradation/synthesis
- H2O + NAD + L-Glutamate -> Ammonia + H + NADH + 2-Oxoglutarate in the mitochondrion. GLUDxm L-Glutamate + NAD+ + H2O --> 2-Oxoglutarate + NH3 + NADH + H+ (EC 1.4.1.3), encoded by GLUD1 or GLUD2.
- H2O + NADP + L-Glutamate -> Ammonia + H + NADPH + 2-Oxoglutarate in the mitochondrion. GLUDym L-Glutamate + NADP+ + H2O --> 2-Oxoglutarate + NH3 + NADPH + H+ (EC 1.4.1.3), encoded by GLUD1 or GLUD2.

Glutamate degradation/synthesis - cytosolic
- H2O + NAD + L-Glutamate -> Ammonia + H + NADH + 2-Oxoglutarate in the cytosol. GLUDxi L-Glutamate + NAD+ + H2O --> 2-Oxoglutarate + NH3 + NADH + H+ (EC 1.4.1.3), encoded by GLUD1.
- H2O + NADP + L-Glutamate -> Ammonia + H + NADPH + 2-Oxoglutarate in the cytosol. GLUDy L-Glutamate + NADP+ + H2O --> 2-Oxoglutarate + NH3 + NADPH + H+ (EC 1.4.1.3), encoded by GLUD1.

Glutamine synthesis
- Ammonia + ATP + L-Glutamate -> H + ADP + Orthophosphate + L-Glutamine in the cytosol. GLNS ATP + L-Glutamate + NH3 --> ADP + Orthophosphate + L-Glutamine (EC 6.3.1.2), encoded by GLUL.

Glutamine degradation
- H2O + L-Glutamine -> Ammonia + L-Glutamate in the mitochondrion. GLUNm L-Glutamine + H2O --> L-Glutamate + NH3 (EC 3.5.1.2), encoded by GLS or GLS2.

Glutamine degradation - cytosolic
- H2O + L-Glutamine -> Ammonia + L-Glutamate in the cytosol. GLUN MitoCore L-Glutamine + H2O --> L-Glutamate + NH3 (EC 3.5.1.2), encoded by GLS or CAD.

Serine degradation
- L-Serine -> Ammonia + Pyruvate in the cytosol. r0060 L-Serine --> Pyruvate + Ammonia (EC 4.3.1.17, 4.3.1.19), encoded by SDS or SRR or SDSL.

Citrulline biosynthesis
- Ammonia + 2 ATP + HCO3- -> 2 H + 2 ADP + Orthophosphate + Carbamoyl phosphate in the mitochondrion. CBPSam 2 ATP + Ammonia + HCO3 --> 2 ADP + Orthophosphate + Carbamoyl phosphate (EC 6.3.4.16), encoded by CPS1.
- L-Ornithine + Carbamoyl phosphate -> H + Orthophosphate + L-Citrulline in the mitochondrion. OCBTm Carbamoyl phosphate + L-Ornithine --> Orthophosphate + L-Citrulline (EC 2.1.3.3), encoded by OTC.

NOS Signalling
- Oxygen + H + NADPH + L-Arginine -> H2O + NADP + N(omega)-Hydroxyarginine in the cytosol. NOS1 L-Arginine + Oxygen + NADPH + H+ --> N-(omega)-Hydroxyarginine + NADP+ + H2O (EC 1.14.13.39), encoded by NOS2.
- Oxygen + NADPH + N(omega)-Hydroxyarginine -> H2O + H + NADP + L-Citrulline + Nitric oxide in the cytosol. NOS2 NADPH + 2 N-(omega)-Hydroxyarginine + 2 Oxygen + H+ --> NADP+ + 2 Nitric oxide + 2 L-Citrulline + 2 H2O (EC 1.14.13.39), encoded by NOS2.

Glutathione degradation
- H2O + Glutathione -> L-Glutamate + Cys-Gly in the cytosol. r0129 Glutathione + H2O --> Cys-Gly + L-Glutamate (EC 3.4.19.13), encoded by GGT6 or GGT7.
- H2O + Cys-Gly -> Glycine + L-Cysteine in the cytosol. AMPTASECG Cys-Gly + H2O --> L-Cysteine + Glycine (EC 3.4.11.2), encoded by ANPEP.

Glutathione synthesis
- ATP + L-Glutamate + L-Cysteine -> H + ADP + Orthophosphate + gamma-L-Glutamyl-L-cysteine in the cytosol. GLUCYS ATP + L-Glutamate + L-Cysteine --> ADP + Orthophosphate + gamma-L-Glutamyl-L-cysteine (EC 6.3.2.2), encoded by GCLC.
- ATP + Glycine + gamma-L-Glutamyl-L-cysteine -> H + ADP + Orthophosphate + Glutathione in the cytosol. GTHS ATP + gamma-L-Glutamyl-L-cysteine + Glycine --> ADP + Orthophosphate + Glutathione (EC 6.3.2.3), encoded by GSS.

Phenylalanine degradation
- Oxygen + Tetrahydrobiopterin + L-Phenylalanine -> H2O + Dihydrobiopterin + L-Tyrosine in the cytosol. r0399 Tetrahydrobiopterin + L-Phenylalanine + Oxygen --> Dihydrobiopterin + L-Tyrosine + H2O (EC 1.14.16.1), encoded by PAH.
- H + NADH + Dihydrobiopterin <-> NAD + Tetrahydrobiopterin in the cytosol. DHPR Dihydrobiopterin + NADH + H+ --> Tetrahydrobiopterin + NAD+ (EC 1.5.1.34), encoded by QDPR.

Asparagine synthesis
- H2O + ATP + L-Aspartate + L-Glutamine -> H + L-Glutamate + AMP + Diphosphate + L-Asparagine in the cytosol. ASNS1 ATP + L-Aspartate + L-Glutamine + H2O --> AMP + Diphosphate + L-Asparagine + L-Glutamate (EC 6.3.5.4), encoded by ASNS.

Asparagine degradation
- H2O + L-Asparagine -> Ammonia + L-Aspartate in the cytosol. r0127 L-Asparagine + H2O --> L-Aspartate + Ammonia (EC 3.5.1.1), encoded by ASPG.

Beta-alanine synthesis
- H + L-Aspartate -> CO2 + beta-Alanine in the cytosol. ASP1DC L-Aspartate --> beta-Alanine + CO2 (EC 4.1.1.11), encoded by GADL1. Closed in the default model.

Creatine ATP buffer
- ATP + Creatine <-> ADP + Phosphocreatine in the cytosol. CKc ATP + Creatine --> ADP + Phosphocreatine (EC 2.7.3.2), encoded by CKB or CKM.
- ATP + Creatine <-> ADP + Phosphocreatine in the mitochondrion. CK ATP + Creatine --> ADP + Phosphocreatine (EC 2.7.3.2), encoded by CKMT2.

Acetate production
- H2O + Acetyl-CoA -> H + CoA + Acetate in the cytosol. ACOAHi Acetyl-CoA + H2O --> CoA + Acetate (EC 3.1.2.1), encoded by ACOT12.